Naphthalene degradation - Klebsiella michiganensis M1
KEGG pathway kom00626
Organism: Klebsiella michiganensis M1 (Prokaryotes > Bacteria > Enterobacteria > Klebsiella)
Derived from the reference map by orthology, which does not show that the pathway is active here.
Class: Metabolism > Xenobiotics biodegradation and metabolism

Reactions
1-Hydroxymethylnaphthalene => 1-Naphthaldehyde. 1-Hydroxymethylnaphthalene + NAD+ <=> 1-Naphthaldehyde + NADH + H+ (R06917, EC 1.1.1.1). Catalysed by alcohol dehydrogenase: HR38_05710; S-(hydroxymethyl)glutathione dehydrogenase / alcohol dehydrogenase: HR38_17925, HR38_01335; acetaldehyde dehydrogenase / alcohol dehydrogenase: HR38_21320.
(2-Naphthyl)methanol => 2-Naphthaldehyde. (2-Naphthyl)methanol + NAD+ <=> 2-Naphthaldehyde + NADH + H+ (R06927, EC 1.1.1.1). Catalysed by alcohol dehydrogenase: HR38_05710; S-(hydroxymethyl)glutathione dehydrogenase / alcohol dehydrogenase: HR38_17925, HR38_01335; acetaldehyde dehydrogenase / alcohol dehydrogenase: HR38_21320.
